One subsystem of Nocardia_farcinica_IFM_10152_SEED_model (yw595/SEED), a genome-scale metabolic model of Nocardia farcinica IFM 10152: 7 reactions and 9 genes.

- O2 + Phenylpyruvate → CO2 + 2-Hydroxyphenylacetate in the cytosol. Phenylpyruvate:oxygen oxidoreductase (hydroxylating,decarboxylating) (EC 1.13.11.27), encoded by peg.4882.
- O2 + L-Tryptophan → H2O + CO2 + Indole-3-acetamide in the cytosol. L-Tryptophan:oxygen 2-oxidoreductase(decarboxylating) (EC 1.13.12.3), encoded by peg.2600.
- H2O + NAD + 5-Carboxymethyl-2-hydroxymuconic semialdehyde ⇌ NADH + 2 H+ + 5-Carboxymethyl-2-hydroxymuconate in the cytosol. 5-carboxymethyl-2-hydroxymuconic-semialdehyde:NAD+ oxidoreductase (EC 1.2.1.45), encoded by (peg.2729) or (peg.2991).
- 5-Carboxymethyl-2-hydroxymuconate ⇌ 5-Carboxy-2-oxohept-3-enedioate in the cytosol. 5-Carboxymethyl-2-hydroxymuconate (EC 5.3.3.10), encoded by peg.2731.
- O2 + L-Phenylalanine + Tetrahydrobiopterin → H2O + L-Tyrosine + Dihydrobiopterin in the cytosol. L-Phenylalanine,tetrahydrobiopterin:oxygen oxidoreductase (EC 1.14.16.1), encoded by peg.980.
- 2,4-Dihydroxyhept-2-enedioate → H2O + 2-Oxohept-3-enedioate in the cytosol. rxn02883 (EC 4.2.1.-), encoded by (peg.2727) or (peg.2982).
- 2,4-Dihydroxyhept-2-enedioate → Pyruvate + 4-Oxobutanoate in the cytosol. rxn01203 (EC 4.1.2.-), encoded by peg.2726.

Subsystem: Aromatic amino acid degradation